Generated by homology with MetaCyc database (JunGeng/Microbiota-D3): inosine-5'-phosphate biosynthesis I
Organism: Coprococcus eutactus ATCC 27759
4 reactions and 3 genes.

reaction | equation | compartment | EC | gene rule | PMID
inosine monophosphate cyclohydrolase;IMP cyclohydrolase | IMP + H2O <=> 5-formamido-1-(5-phospho-D-ribosyl)-imidazole-4-carboxamide | system | 3.5.4.10 | NQ536_RS06285 | -
phosphoribosylaminoimidazolecarboxamide formyltransferase;AICAR transformylase;aminoimidazole carboxamide ribonucleotide formyltransferase | 5-amino-1-(5-phospho-D-ribosyl)imidazole-4-carboxamide + FORMYL-THF-GLU-N <=> 5-formamido-1-(5-phospho-D-ribosyl)-imidazole-4-carboxamide + H4PteGlun | system | 2.1.2.3 | NQ536_RS06285 | -
phosphoribosylaminoimidazole-succinocarboxamide synthase;phosphoribosylamidoimidazole-succinocarboxamide synthetase | ATP + L-aspartate + 5-amino-1-(5-phospho-D-ribosyl)imidazole-4-carboxylate => ADP + 5'-phosphoribosyl-4-(N-succinocarboxamide)-5-aminoimidazole + H+ + phosphate | system | 6.3.2.6 | NQ536_RS12035 | -
adenylosuccinate lyase;SAICAR lyase;5'-phosphoribosyl-4-(N-succinocarboxamide)-5-aminoimidazole lyase | 5'-phosphoribosyl-4-(N-succinocarboxamide)-5-aminoimidazole <=> 5-amino-1-(5-phospho-D-ribosyl)imidazole-4-carboxamide + fumarate | system | 4.3.2.2 | purB | -

Genes: NQ536_RS06285, purB, NQ536_RS12035